# Citrate cycle (TCA cycle) - Vibrio sp. J383
KEGG pathway viz00020
Organism: Vibrio sp. J383 (Prokaryotes > Bacteria > other Gammaproteobacteria > Vibrio)
Derived from the reference map by orthology, which does not show that the pathway is active here.
Only part of this genome's gene assignments is listed here.
Class: Metabolism > Carbohydrate metabolism

The citrate cycle (TCA cycle, Krebs cycle) is an important aerobic pathway for the final steps of the oxidation of carbohydrates and fatty acids. The cycle starts with acetyl-CoA, the activated form of acetate, derived from glycolysis and pyruvate oxidation for carbohydrates and from beta oxidation of fatty acids. The two-carbon acetyl group in acetyl-CoA is transferred to the four-carbon compound of oxaloacetate to form the six-carbon compound of citrate. In a series of reactions two carbons in citrate are oxidized to CO2 and the reaction pathway supplies NADH for use in the oxidative phosphorylation and other metabolic processes. The pathway also supplies important precursor metabolites including 2-oxoglutarate. At the end of the cycle the remaining four-carbon part is transformed back to oxaloacetate. According to the genome sequence data, many organisms seem to lack genes for the full cycle, but contain genes for specific segments.

Citrate cycle, second carbon oxidation, 2-oxoglutarate => oxaloacetate (module M00011, complete in this genome):
(1) 2-Oxoglutarate + Enzyme N6-(lipoyl)lysine => [Dihydrolipoyllysine-residue succinyltransferase] S-succinyldihydrolipoyllysine. 2-Oxoglutarate + Thiamin diphosphate <=> 3-Carboxy-1-hydroxypropyl-ThPP + CO2 (R00621, EC 1.2.4.2). Catalysed by 2-oxoglutarate dehydrogenase E1 component: sucA (M4S28_13075). Then: 3-Carboxy-1-hydroxypropyl-ThPP + Enzyme N6-(lipoyl)lysine <=> [Dihydrolipoyllysine-residue succinyltransferase] S-succinyldihydrolipoyllysine + Thiamin diphosphate (R03316, EC 1.2.4.2). Catalysed by 2-oxoglutarate dehydrogenase E1 component: sucA. Alternatively: 2-Oxoglutarate + Enzyme N6-(lipoyl)lysine <=> [Dihydrolipoyllysine-residue succinyltransferase] S-succinyldihydrolipoyllysine + CO2 (R01700, EC 1.2.4.2). Catalysed by 2-oxoglutarate dehydrogenase E1 component: sucA.
(2) [Dihydrolipoyllysine-residue succinyltransferase] S-succinyldihydrolipoyllysine <=> Succinyl-CoA + Enzyme N6-(dihydrolipoyl)lysine. Succinyl-CoA + Enzyme N6-(dihydrolipoyl)lysine <=> CoA + [Dihydrolipoyllysine-residue succinyltransferase] S-succinyldihydrolipoyllysine (R02570, EC 2.3.1.61). Catalysed by 2-oxoglutarate dehydrogenase E2 component (dihydrolipoamide succinyltransferase): odhB (M4S28_13070).
(3) Enzyme N6-(dihydrolipoyl)lysine <=> Enzyme N6-(lipoyl)lysine. Reaction R07618.
(4) Succinyl-CoA <=> Succinate. ATP + Succinate + CoA <=> ADP + Orthophosphate + Succinyl-CoA (R00405, EC 6.2.1.5). Catalysed by succinyl-CoA synthetase alpha subunit: sucD (M4S28_13060); succinyl-CoA synthetase beta subunit: sucC (M4S28_13065).
(5) Succinate <=> Fumarate. Quinone + Succinate <=> Hydroquinone + Fumarate (R02164, EC 1.3.5.1). Catalysed by succinate dehydrogenase flavoprotein subunit: sdhA (M4S28_13085); succinate dehydrogenase membrane anchor subunit: sdhD (M4S28_13090); succinate dehydrogenase flavoprotein subunit: frdA (M4S28_02480); succinate dehydrogenase iron-sulfur subunit: M4S28_02475; succinate dehydrogenase subunit C: frdC (M4S28_02470); succinate dehydrogenase subunit D: frdD (M4S28_02465).
(6) Fumarate <=> (S)-Malate. Reaction R01082.
(7) (S)-Malate <=> Oxaloacetate. (S)-Malate + NAD+ <=> Oxaloacetate + NADH + H+ (R00342, EC 1.1.1.37). Catalysed by malate dehydrogenase: mdh (M4S28_03075).

Citrate cycle, first carbon oxidation, oxaloacetate => 2-oxoglutarate (module M00010, complete in this genome):
(1) Oxaloacetate + Acetyl-CoA <=> Citrate. Citrate + CoA <=> Acetyl-CoA + H2O + Oxaloacetate (R00351, EC 2.3.3.5). Catalysed by 2-methylcitrate synthase: prpC (M4S28_10410).
(2) Citrate <=> Isocitrate. Citrate <=> cis-Aconitate + H2O (R01325, EC 4.2.1.3). Catalysed by aconitate hydratase 2 / 2-methylisocitrate dehydratase: acnB (M4S28_14585). Then: Isocitrate <=> cis-Aconitate + H2O (R01900, EC 4.2.1.3). Catalysed by aconitate hydratase 2 / 2-methylisocitrate dehydratase: acnB. Alternatively: Citrate <=> Isocitrate (R01324, EC 4.2.1.3). Catalysed by aconitate hydratase 2 / 2-methylisocitrate dehydratase: acnB.
(3) Isocitrate => 2-Oxoglutarate. Reaction R01899 then R00268 or R00267 or R00709.

Further reactions:
  Pyruvate + Thiamin diphosphate => 2-(alpha-Hydroxyethyl)thiamine diphosphate. Pyruvate + Thiamin diphosphate <=> 2-(alpha-Hydroxyethyl)thiamine diphosphate + CO2 (R00014, EC 1.2.4.1). Catalysed by pyruvate dehydrogenase E1 component: aceE (M4S28_14680).
  2-(alpha-Hydroxyethyl)thiamine diphosphate + Enzyme N6-(lipoyl)lysine <=> [Dihydrolipoyllysine-residue acetyltransferase] S-acetyldihydrolipoyllysine + Thiamin diphosphate (R03270, EC 1.2.4.1). Catalysed by pyruvate dehydrogenase E1 component: aceE.
  [Dihydrolipoyllysine-residue acetyltransferase] S-acetyldihydrolipoyllysine <=> Acetyl-CoA + Enzyme N6-(dihydrolipoyl)lysine. Acetyl-CoA + Enzyme N6-(dihydrolipoyl)lysine <=> CoA + [Dihydrolipoyllysine-residue acetyltransferase] S-acetyldihydrolipoyllysine (R02569, EC 2.3.1.12). Catalysed by pyruvate dehydrogenase E2 component (dihydrolipoyllysine-residue acetyltransferase): aceF (M4S28_14675).
  Oxaloacetate => Phosphoenolpyruvate. ATP + Oxaloacetate <=> ADP + Phosphoenolpyruvate + CO2 (R00341, EC 4.1.1.49). Catalysed by phosphoenolpyruvate carboxykinase (ATP): pckA (M4S28_01910).

Modules complete in this genome:
  Citrate cycle, first carbon oxidation, oxaloacetate => 2-oxoglutarate (M00010)
  Citrate cycle, second carbon oxidation, 2-oxoglutarate => oxaloacetate (M00011)
  Gluconeogenesis, oxaloacetate => fructose-6P (M00003)
  Methylcitrate cycle (M00982)
